Coenzymes and prosthetic groups in an organism or community that the file does not name
Subsystem of lane122s000532_bin.1.p (franciscozorrilla/soil_auxo), a genome-scale metabolic model of an organism or community that the file does not name. It holds 6 reactions and 7 genes.
The model file names no subsystems; reactions are grouped by the subsystem or pathway that their identifiers have in BiGG, VMH, KEGG or MetaCyc, so a group may be only a fragment of its pathway.

- 5-amino-1-(5-phospho-D-ribosyl)imidazole + H2O → 4-Amino-5-hydroxymethyl-2-methylpyrimidine + Glycolaldehyde + 0.5 O2 + Phosphate in the cytosol. 4 amino 5 hydroxymethyl 2 methylpyrimidine synthetase, encoded by NODE_4_length_390096_cov_162_511842_334.
- Dethiobiotin + 2 Sulfur → Biotin + Hydrogen sulfide in the cytosol. Biotin synthase (EC 2.8.1.6), encoded by NODE_1_length_1542392_cov_147_430823_770.
- Fe2+ + Protoporphyrin → 2 H+ + Protoheme in the cytosol. Heme B synthesis reaction (EC 4.99.1.1), encoded by NODE_2_length_1413223_cov_135_813849_214.
- 2 S-Adenosyl-L-methionine + Uroporphyrinogen III → 2 S-Adenosyl-L-homocysteine + 2 H+ + Dihydrosirohydrochlorin in the cytosol. Uroporphyrinogen methyltransferase (EC 2.1.1.107), encoded by NODE_2_length_1413223_cov_135_813849_1204 or NODE_2_length_1413223_cov_135_813849_551.
- NAD+ + Dihydrosirohydrochlorin → H+ + NADH + Sirohydrochlorin in the cytosol. Sirohydrochlorin dehydrogenase  NAD (EC 1.3.1.76), encoded by NODE_2_length_1413223_cov_135_813849_553.
- Fe2+ + Sirohydrochlorin → 2 H+ + Siroheme in the cytosol. Sirohydrochlorin ferrochetalase (EC 4.99.1.4), encoded by NODE_2_length_1413223_cov_135_813849_552.